Nucleotide Salvage Pathway in Lachnospiraceae bacterium 5_1_63FAA
Subsystem of MegaModel for ASV00074;seqs=453649;samples=728 from 1 members (ModelSEED/MicrobiomeNotebooks), a genome-scale metabolic model of Lachnospiraceae bacterium 5_1_63FAA. It holds 36 reactions and 27 genes.
The model file names no subsystems; reactions are grouped by the subsystem or pathway that their identifiers have in BiGG, VMH, KEGG or MetaCyc, so a group may be only a fragment of its pathway.

1. Adenylate Kinase, EC 2.7.4.3
   AMP + ATP ⇌ 2 ADP  (cytosol)
   Genes: 658089.3.395_17.peg

2. Adentylate Kinase (GTP), EC 2.7.4.10, 2.7.4.4
   GTP + AMP ⇌ GDP + ADP  (cytosol)
   Genes: 658089.3.395_17.peg

3. ADPribose Diphosphatase, EC 3.6.1.13
   ADPribose + H2O → alpha-D-Ribose 5-phosphate + AMP + 2 H+  (cytosol)
   Genes: 658089.3.peg.2096 or 658089.3.peg.2668

4. Cytidine Deaminase, EC 3.5.4.5
   Cytidine + H2O + H+ → Uridine + Ammonium  (cytosol)
   Genes: 658089.3.peg.1812

5. Pyrimidine-Nucleoside Phosphorylase (Uracil), EC 2.4.2.2, 2.4.2.3
   phosphate + Uridine ⇌ alpha-D-Ribose 1-phosphate + uracil  (cytosol)
   Genes: 658089.3.peg.2632

6. Purine-Nucleoside Phosphorylase (Adenosine), EC 2.4.2.1
   Adenosine + phosphate ⇌ Adenine + alpha-D-Ribose 1-phosphate  (cytosol)
   Genes: 658089.3.peg.2462

7. adenine deaminase, EC 3.5.4.2
   Adenine + H2O + H+ → Hypoxanthine + Ammonium  (cytosol)
   Genes: 658089.3.peg.2617

8. Hypoxanthine Phosphoribosyltransferase (Hypoxanthine), EC 2.4.2.8
   Hypoxanthine + 5-Phospho-alpha-D-ribose 1-diphosphate → IMP + Diphosphate  (cytosol)
   Genes: 658089.3.peg.453

9. Purine-Nucleoside Phosphorylase (Inosine), EC 2.4.2.1, 2.4.2.15
   Inosine + phosphate ⇌ Hypoxanthine + alpha-D-Ribose 1-phosphate  (cytosol)
   Genes: 658089.3.peg.2462

10. Purine-Nucleoside Phosphorylase (Deoxyinosine), EC 2.4.2.1, 2.4.2.4
   Deoxyinosine + phosphate ⇌ 2-Deoxy-D-ribose 1-phosphate + Hypoxanthine  (cytosol)
   Genes: 658089.3.peg.2462

11. Deoxyuridine Phosphorylase, EC 2.4.2.1, 2.4.2.2, 2.4.2.3, 2.4.2.4
   Deoxyuridine + phosphate ⇌ 2-Deoxy-D-ribose 1-phosphate + uracil  (cytosol)
   Genes: 658089.3.peg.2462 or 658089.3.peg.2632

12. Purine-Nucleoside Phosphorylase (Deoxyadenosine), EC 2.4.2.1
   2-deoxyadenosine + phosphate ⇌ 2-Deoxy-D-ribose 1-phosphate + Adenine  (cytosol)
   Genes: 658089.3.peg.2462

13. Purine-Nucleoside Phosphorylase (Deoxyguanosine), EC 2.4.2.1, 2.4.2.4
   Deoxyguanosine + phosphate ⇌ 2-Deoxy-D-ribose 1-phosphate + Guanine  (cytosol)
   Genes: 658089.3.peg.2462

14. Guanine Phosphoribosyltransferase, EC 2.4.2.22, 2.4.2.7, 2.4.2.8
   Guanine + 5-Phospho-alpha-D-ribose 1-diphosphate → GMP + Diphosphate  (cytosol)
   Genes: 658089.3.peg.453

15. Guanylate Kinase (GMP:ATP), EC 2.7.4.8
   GMP + ATP ⇌ ADP + GDP  (cytosol)
   Genes: 658089.3.peg.1704

16. Purine-Nucleoside Phosphorylase (Guanosine), EC 2.4.2.1, 2.4.2.15
   Guanosine + phosphate ⇌ Guanine + alpha-D-Ribose 1-phosphate  (cytosol)
   Genes: 658089.3.peg.2462

17. Purine-Nucleoside Phosphorylase (Xanthosine), EC 2.4.2.-, 2.4.2.1
   xanthosine + phosphate ⇌ Xanthine + alpha-D-Ribose 1-phosphate  (cytosol)
   Genes: 658089.3.peg.2462

18. xanthine phosphoribosyltransferase, EC 2.4.2.22, 2.4.2.8
   5-Phospho-alpha-D-ribose 1-diphosphate + Xanthine → Diphosphate + Xanthosine 5-phosphate  (cytosol)
   Genes: 658089.3.3050.peg

19. Uridine Kinase (ATP:Uridine), EC 2.7.1.213, 2.7.1.48
   ATP + Uridine → ADP + H+ + UMP  (cytosol)
   Genes: 658089.3.peg.1695 or 658089.3.peg.216

20. UMP Kinase, EC 2.7.4.14, 2.7.4.22, 2.7.4.4
   ATP + UMP ⇌ ADP + UDP  (cytosol)
   Genes: 658089.3.peg.2264

21. uridine kinase (GTP:Uridine), EC 2.7.1.48
   GTP + Uridine → GDP + H+ + UMP  (cytosol)
   Genes: 658089.3.peg.1695 or 658089.3.peg.216

22. ATPcytidine 5-Phosphotransferase, EC 2.7.1.213, 2.7.1.48
   ATP + Cytidine → ADP + CMP + H+  (cytosol)
   Genes: 658089.3.peg.1695 or 658089.3.peg.216

23. cytidine kinase (GTP), EC 2.7.1.213, 2.7.1.48
   Cytidine + GTP → CMP + GDP + H+  (cytosol)
   Genes: 658089.3.peg.1695 or 658089.3.peg.216

24. Cytidylate Kinase (CMP), EC 2.7.4.14, 2.7.4.25
   ATP + CMP ⇌ ADP + CDP  (cytosol)
   Genes: 658089.3.peg.1527 or 658089.3.peg.1744 or 658089.3.peg.2222 or (658089.3.peg.2244 and 658089.3.peg.3030) or 658089.3.peg.744 or 658089.3.peg.858

25. Cytidylate Kinase (dCMP), EC 2.7.4.13, 2.7.4.14, 2.7.4.25
   dCMP + ATP ⇌ ADP + dCDP  (cytosol)
   Genes: 658089.3.peg.1527 or 658089.3.peg.1744 or 658089.3.peg.2222 or (658089.3.peg.2244 and 658089.3.peg.3030) or 658089.3.peg.744 or 658089.3.peg.858

26. Deoxycytidine Deaminase, EC 3.5.4.5
   Deoxycytidine + H2O + H+ → Deoxyuridine + Ammonium  (cytosol)
   Genes: 658089.3.peg.1812

27. Deoxyguanylate Kinase (dGMP:ATP), EC 2.7.4.12, 2.7.4.13, 2.7.4.8
   dGMP + ATP ⇌ ADP + dGDP  (cytosol)
   Genes: 658089.3.peg.1704

28. Nicotinate-Nucleotide Adenylyltransferase, EC 2.7.7.1, 2.7.7.18
   ATP + H+ + Nicotinate D-ribonucleotide → Deamino-NAD+ + Diphosphate  (cytosol)
   Genes: 658089.3.37.peg

29. ribonucleoside-triphosphate reductase (ATP), EC 1.17.4.2
   ATP + Reduced thioredoxin → dATP + H2O + Oxidized thioredoxin  (cytosol)
   Genes: 658089.3.peg.290 or 658089.3.peg.3079

30. ribonucleoside-triphosphate reductase (GTP), EC 1.17.4.2
   GTP + Reduced thioredoxin → dGTP + H2O + Oxidized thioredoxin  (cytosol)
   Genes: 658089.3.peg.290 or 658089.3.peg.3079

31. Nucleoside triphosphate tripolyhydrolase, EC 3.1.5.1
   dGTP + H2O → Deoxyguanosine + triphosphate(5-)  (cytosol)
   Genes: 658089.3.peg.1700

32. ribonucleoside-triphosphate reductase (CTP), EC 1.17.4.2
   CTP + Reduced thioredoxin → dCTP + H2O + Oxidized thioredoxin  (cytosol)
   Genes: 658089.3.peg.290 or 658089.3.peg.3079

33. ribonucleoside-triphosphate reductase (UTP), EC 1.17.4.2
   Reduced thioredoxin + UTP → dUTP + H2O + Oxidized thioredoxin  (cytosol)
   Genes: 658089.3.peg.290 or 658089.3.peg.3079

34. DUTP Diphosphatase, EC 3.6.1.-, 3.6.1.23, 3.6.1.9
   dUTP + H2O → dUMP + H+ + Diphosphate  (cytosol)
   Genes: 658089.3.peg.2562

35. Thymidylate Synthase, EC 2.1.1.45
   dUMP + 5,10-Methylenetetrahydrofolate → 7,8-Dihydrofolate + dTMP  (cytosol)
   Genes: 658089.3.2116_20.peg

36. DTMP Kinase, EC 2.7.4.12, 2.7.4.13, 2.7.4.9
   dTMP + ATP → ADP + dTDP  (cytosol)
   Genes: 658089.3.peg.2749

Genes: 658089.3.peg.2617, 658089.3.395_17.peg, 658089.3.peg.2096, 658089.3.peg.2668, 658089.3.peg.1812, 658089.3.peg.1695, 658089.3.peg.216, 658089.3.peg.1527, 658089.3.peg.1744, 658089.3.peg.2222, 658089.3.peg.2244, 658089.3.peg.3030, 658089.3.peg.744, 658089.3.peg.858, 658089.3.peg.1704, 658089.3.peg.2749, 658089.3.peg.2462, 658089.3.peg.2632, 658089.3.peg.2562, 658089.3.peg.453, 658089.3.37.peg, 658089.3.peg.1700, 658089.3.peg.290, 658089.3.peg.3079, 658089.3.2116_20.peg, 658089.3.peg.2264, 658089.3.3050.peg